Path2Models BMID000000141622: Lysine biosynthesis
Organism: Micromonospora aurantiaca (strain ATCC 27029 / DSM 43813 / JCM 10878 / NBRC 16125 / INA 9442)
17 reactions and 32 genes.
The model assigns no subsystems; reactions are grouped by the KEGG pathway of their KEGG reaction, so a group may be only a fragment of its pathway. Arrows are two-way because the pipeline did not curate directions.

reaction | equation | compartment | EC | gene rule | PMID
ATP:L-aspartate 4-phosphotransferase | ATP + L-aspartate(1-) <=> 4-phosphonato-L-aspartic acid(2-) + ADP | intracellular | 2.7.2.4 | Micau_5939 or MetaCyc_GHOD_5993_MONOMER | -
L-Aspartate-4-semialdehyde:NADP+ oxidoreductase (phosphorylating) | H(+) + 4-phosphonato-L-aspartic acid(2-) + NADPH <=> L-aspartate 4-semialdehyde + NADP(+) + phosphate | intracellular | 1.2.1.11 | Micau_5015 or Micau_5938 or MetaCyc_GHOD_5060_MONOMER or MetaCyc_GHOD_5992_MONOMER | -
L-Homoserine:NAD+ oxidoreductase | H(+) + NADH(2-) + L-aspartate 4-semialdehyde <=> L-homoserine zwitterion + NAD(+) | intracellular | 1.1.1.3 | Micau_5158 | -
L-homoserine:NADP+ oxidoreductase | H(+) + L-aspartate 4-semialdehyde + NADPH <=> L-homoserine zwitterion + NADP(+) | intracellular | 1.1.1.3 | Micau_5158 or MetaCyc_GHOD_5203_MONOMER | -
2,3,4,5-Tetrahydrodipicolinate:NADP+ oxidoreductase | H(+) + NADPH + (S)-2,3-dihydrodipicolinate <=> (S)-2,3,4,5-tetrahydrodipicolinate(2-) + NADP(+) | intracellular | 1.3.1.26 | Micau_1485 | -
2,3,4,5-Tetrahydrodipicolinate:NAD+ oxidoreductase | H(+) + NADH(2-) + (S)-2,3-dihydrodipicolinate <=> (S)-2,3,4,5-tetrahydrodipicolinate(2-) + NAD(+) | intracellular | 1.3.1.26 | Micau_1485 | -
Succinyl-CoA:2,3,4,5-tetrahydropyridine-2,6-dicarboxylate N-succinyltransferase | H2O + (S)-2,3,4,5-tetrahydrodipicolinate(2-) + succinyl-CoA(5-) <=> CoA + L-2-succinylamino-6-oxoheptanedioate(3-) | intracellular | 2.3.1.117 | Micau_5311 | -
N-Succinyl-L-2,6-diaminoheptanedioate:2-oxoglutarate amino-transferase | L-2-succinylamino-6-oxoheptanedioate(3-) + L-glutamate <=> N-(3-carboxylatopropionyl)-LL-2,6-diaminopimelate(2-) + 2-oxoglutarate | intracellular | 2.6.1.17 | Micau_5455 or MetaCyc_GHOD_5366_MONOMER | -
N-Succinyl-LL-2,6-diaminoheptanedioate amidohydrolase | succinate(2-) + (2S,6S)-2,6-diaminopimelic acid dizwitterion <=> N-(3-carboxylatopropionyl)-LL-2,6-diaminopimelate(2-) + H2O | intracellular | 3.5.1.18 | Micau_5088 or Micau_5310 or MetaCyc_GHOD_5358_MONOMER | -
R04336 | H(+) + H2O + (S)-2,3,4,5-tetrahydrodipicolinate(2-) <=> (S)-2-amino-6-oxopimelate | intracellular | 3.5.99.- | - | -
L-aspartate-4-semialdehyde hydro-lyase [adding pyruvate and cyclizing; (2S,4S)-4-hydroxy-2,3,4,5-tetrahydrodipicolinate-forming] | pyruvate + L-aspartate 4-semialdehyde <=> H(+) + H2O + (4S)-4-hydroxy-2,3,4,5-tetrahydro-(2S)-dipicolinate | intracellular | 4.3.3.-, 4.3.3.7 | Micau_1493 or Micau_2676 or MetaCyc_GHOD_1515_MONOMER or MetaCyc_GHOD_2708_MONOMER | -
UDP-N-acetylmuramoyl-L-alanyl-D-glutamyl-meso-2,6-diaminoheptanedioate:D-alanyl-D-alanine ligase(ADP-forming) | H(+) + UDP-N-acetylmuramoyl-L-alanyl-D-glutamyl-6-carboxy-L-lysyl-D-alanyl-D-alanine + ADP + phosphate <=> UDP-N-acetylmuramoyl-L-alanyl-D-gamma-glutamyl-meso-2,6-diaminoheptanedioate(4-) + ATP + D-alanyl-D-alanine | intracellular | 6.3.2.10, 6.3.2.15 | Micau_4476 or MetaCyc_GHOD_4511_MONOMER | -
UDP-N-acetylmuramoyl-L-alanyl-D-glutamate:(L)-meso-2,6-diaminoheptanedioate gamma-ligase (ADP-forming) | H(+) + UDP-N-acetylmuramoyl-L-alanyl-D-gamma-glutamyl-meso-2,6-diaminoheptanedioate(4-) + ADP + phosphate <=> ATP + meso-2,6-diaminopimelic acid dizwitterion + UDP-N-acetylmuramoyl-L-alanyl-D-glutamate(4-) | intracellular | 6.3.2.13 | Micau_4477 or MetaCyc_GHOD_4512_MONOMER | -
LL-2,6-Diaminoheptanedioate 2-epimerase | (2S,6S)-2,6-diaminopimelic acid dizwitterion <=> meso-2,6-diaminopimelic acid dizwitterion | intracellular | 5.1.1.7 | Micau_1550 or MetaCyc_GHOD_1572_MONOMER | -
meso-2,6-diaminoheptanedioate carboxy-lyase (L-lysine-forming) | H(+) + meso-2,6-diaminopimelic acid dizwitterion <=> CO(2) + L-lysinium(1+) | intracellular | 4.1.1.20 | Micau_2617 or Micau_3863 or Micau_5159 or MetaCyc_GHOD_2649_MONOMER or MetaCyc_GHOD_5204_MONOMER | -
2-Hydroxybutane-1,2,4-tricarboxylate hydro-lyase | H2O + but-1-ene-1,2,4-tricarboxylate <=> (2R)-homocitrate | intracellular | 4.2.1.114, 4.2.1.36, 4.2.1.79 | Micau_4271 | -
N6-Acetyl-LL-2,6-diaminoheptanedioate amidohydrolase | acetate + (2S,6S)-2,6-diaminopimelic acid dizwitterion <=> N-acetyl-LL-2,6-diaminopimelate(1-) + H2O | intracellular | 3.5.1.47 | MetaCyc_GHOD_823_MONOMER | -

Genes: Micau_5939, MetaCyc_GHOD_5993_MONOMER, Micau_5015, Micau_5938, MetaCyc_GHOD_5060_MONOMER, MetaCyc_GHOD_5992_MONOMER, Micau_5158, MetaCyc_GHOD_5203_MONOMER, Micau_4476, MetaCyc_GHOD_4511_MONOMER, Micau_1493, Micau_2676, MetaCyc_GHOD_1515_MONOMER, MetaCyc_GHOD_2708_MONOMER, Micau_1485, Micau_5311, Micau_5455, MetaCyc_GHOD_5366_MONOMER, Micau_5088, Micau_5310, MetaCyc_GHOD_5358_MONOMER, Micau_1550, MetaCyc_GHOD_1572_MONOMER, Micau_2617, Micau_3863, Micau_5159, MetaCyc_GHOD_2649_MONOMER, MetaCyc_GHOD_5204_MONOMER, Micau_4477, MetaCyc_GHOD_4512_MONOMER, Micau_4271, MetaCyc_GHOD_823_MONOMER